One subsystem of Path2Models BMID000000141229, a genome-scale metabolic model of Xylella fastidiosa (strain M12): 1 reaction and 1 gene.
The model assigns no subsystems; reactions are grouped by the KEGG pathway of their KEGG reaction, so a group may be only a fragment of its pathway. Arrows are two-way because the pipeline did not curate directions.

- H2O + all-trans-retinyl palmitate ⇌ H(+) + palmitate + all-trans-retinol in the intracellular. retinyl-palmitate palmitohydrolase (EC 3.1.1.-, 3.1.1.1, 3.1.1.13, 3.1.1.21, 3.1.1.3, 3.1.1.64), encoded by MetaCyc_GH0D_1294_MONOMER.

Subsystem: Retinol metabolism